Gut microbiome atlas model msp_0032: Primary bile acid biosynthesis
Organism: Alistipes onderdonkii (metagenomic species pangenome msp_0032)
4 reactions.
The model file names no subsystems; reactions are grouped by the subsystem or pathway that their identifiers have in BiGG, VMH, KEGG or MetaCyc, so a group may be only a fragment of its pathway.

- H2O + Taurocholate ⇌ Taurine + Cholate in the cytosol. Taurocholate amidohydrolase (EC 3.5.1.24), no gene assigned.
- H2O + Taurochenodeoxycholate ⇌ Taurine + Chenodiol in the cytosol. chenodeoxycholoyltaurine amidohydrolase (EC 3.5.1.24, 3.5.1.74), no gene assigned.
- H2O + Glycochenodeoxycholate ⇌ Glycine + Chenodiol in the cytosol. Glycochenodeoxycholate amidohydrolase (EC 3.5.1.24), no gene assigned.
- H2O + Glycocholate ⇌ Glycine + Cholate in the cytosol. Glycocholate amidohydrolase (EC 3.5.1.24), no gene assigned.